Phenylobacterium-zucineum (paromita98/RECONSTRUCTION-OF-GENOME-SCALE-METABOLIC-MODEL): UMP biosynthesis I
Organism: Phenylobacterium zucineum
11 reactions and 6 genes.

1. hydrogen-carbonate:L-glutamine amido-ligase (ADP-forming, carbamate-phosphorylating) (rxn00414_c0), EC 6.3.5.5, 2.7.2.9
   H2O + 2 ATP + L-Glutamine + H2CO3 → 2 H+ + 2 ADP + Phosphate + L-Glutamate + Carbamoylphosphate  (cytosol)
   Genes: NC_011144_1_2967479_2966340 and NC_011144_1_2974648_2977842

2. Carbamoyl-phosphate:L-aspartate carbamoyltransferase (rxn01018_c0), EC 2.1.3.2
   Carbamoylphosphate + L-Aspartate ⇌ H+ + Phosphate + N-Carbamoyl-L-aspartate  (cytosol)

3. (S)-Dihydroorotate amidohydrolase (rxn01465_c0), EC 3.5.2.3
   H2O + S-Dihydroorotate ⇌ H+ + N-Carbamoyl-L-aspartate  (cytosol)
   Genes: NC_011144_1_1500351_1499077

4. rxn07456 (rxn07456_c0), EC 6.3.5.5, 2.7.2.9
   NH3 + 2 ATP + H2CO3 → 2 H+ + 2 ADP + Phosphate + Carbamoylphosphate  (cytosol)
   Genes: NC_011144_1_2967479_2966340 and NC_011144_1_2974648_2977842

5. (S)-dihydroorotate:quinone oxidoreductase (rxn08335_c0), EC 1.3.5.2
   S-Dihydroorotate + Ubiquinone-8 → Orotate + Ubiquinol-8  (cytosol)
   Genes: NC_011144_1_446922_447923

6. Orotidine-5'-phosphate:diphosphate phospho-alpha-D-ribosyl-transferase (rxn01362_c0), EC 2.4.2.10
   PRPP + Orotate → H+ + PPi + Orotidylic acid  (cytosol)
   Genes: NC_011144_1_2104045_2103470

7. orotidine-5'-phosphate carboxy-lyase (UMP-forming) (rxn00710_c0), EC 4.1.1.23
   H+ + Orotidylic acid → CO2 + UMP  (cytosol)
   Genes: NC_011144_1_44015_44644

8. 5-fluorouridine monophosphate:diphosphate phospho-alpha-D-ribosyl-transferase (rxn11759_c0), EC 2.4.2.10
   PRPP + 5-FU → PPi + 5-Fluorouridine monophosphate  (cytosol)
   Genes: NC_011144_1_2104045_2103470

9. dihydroorotate dehydrogenase (rxn13690_c0), EC 1.3.5.2
   S-Dihydroorotate + Menaquinone 7 → Orotate + mql7  (cytosol)
   Genes: NC_011144_1_446922_447923

10. dihydroorotate dehydrogenase (rxn13691_c0), EC 1.3.5.2
   S-Dihydroorotate + methylmenaquinone 7 → Orotate + methymenaquinol 7  (cytosol)
   Genes: NC_011144_1_446922_447923

11. (S)-dihydroorotate:quinone oxidoreductase (rxn14299_c0), EC 1.3.5.2
   S-Dihydroorotate + Chinone → Orotate + Quinol  (cytosol)
   Genes: NC_011144_1_446922_447923